AGORA2 Fulvimarina pelagi DSM 15513: Transport, periplasmatic
Organism: Fulvimarina pelagi DSM 15513
214 reactions.

- 1,5-Diaminopentane [extracellular space] <=> 1,5-Diaminopentane [periplasm]. 1,5-Diaminopentane diffusion extracellular to periplasm, no gene assigned.
- 1,5-Diaminopentane [cytosol] => 1,5-Diaminopentane [periplasm]. 1,5-Diaminopentane (cadaverine) export, periplasmatic, no gene assigned.
- meso-2,6-Diaminoheptanedioate [extracellular space] <=> meso-2,6-Diaminoheptanedioate [periplasm]. meso-2,6-Diaminoheptanedioate diffusion extracellular to periplasm, no gene assigned.
- meso-2,6-Diaminoheptanedioate [periplasm] + proton [periplasm] <=> meso-2,6-Diaminoheptanedioate [cytosol] + proton [cytosol]. meso-2,6-Diaminoheptanedioate transport via proton symport, reversible, periplasmatic, no gene assigned.
- 2-Hydroxyphenylacetate [extracellular space] <=> 2-Hydroxyphenylacetate [periplasm]. 2-Hydroxyphenylacetate diffusion extracellular to periplasm, no gene assigned.
- 2-Hydroxyphenylacetate [periplasm] + proton [periplasm] <=> 2-Hydroxyphenylacetate [cytosol] + proton [cytosol]. 2-Hydroxyphenylacetate transport in via proton symport reversible, periplasmatic, no gene assigned.
- Acetaldehyde [extracellular space] <=> Acetaldehyde [periplasm]. acetaldehyde diffusion extracellular to periplasm, no gene assigned.
- Acetaldehyde [periplasm] <=> Acetaldehyde [cytosol]. Acetaldehyde Reversible Transport, periplasmatic, no gene assigned.
- L-alanyl-L-aspartate [extracellular space] <=> L-alanyl-L-aspartate [periplasm]. L-alanyl-L-aspartate diffusion extracellular to periplasm, no gene assigned.
- L-alanyl-L-aspartate [periplasm] + ATP [cytosol] + Water [cytosol] => ADP [cytosol] + L-alanyl-L-aspartate [cytosol] + proton [cytosol] + hydrogenphosphate [cytosol]. L-alanyl-L-aspartate transport via ABC system, periplasmatic, no gene assigned.
- L-alanyl-L-glutamine [extracellular space] <=> L-alanyl-L-glutamine [periplasm]. L-alanyl-L-glutamine diffusion extracellular to periplasm, no gene assigned.
- L-alanyl-L-glutamine [periplasm] + ATP [cytosol] + Water [cytosol] => ADP [cytosol] + L-alanyl-L-glutamine [cytosol] + proton [cytosol] + hydrogenphosphate [cytosol]. L-alanyl-L-glutamine transport via ABC system, periplasmatic, no gene assigned.
- L-alanyl-L-glutamate [extracellular space] <=> L-alanyl-L-glutamate [periplasm]. L-alanyl-L-glutamate diffusion extracellular to periplasm, no gene assigned.
- L-alanyl-L-glutamate [periplasm] + ATP [cytosol] + Water [cytosol] => ADP [cytosol] + L-alanyl-L-glutamate [cytosol] + proton [cytosol] + hydrogenphosphate [cytosol]. L-alanyl-L-glutamate transport via ABC system, periplasmatic, no gene assigned.
- L-alanylglycine [extracellular space] <=> L-alanylglycine [periplasm]. L-alanylglycine diffusion extracellular to periplasm, no gene assigned.
- L-alanylglycine [periplasm] + ATP [cytosol] + Water [cytosol] => ADP [cytosol] + L-alanylglycine [cytosol] + proton [cytosol] + hydrogenphosphate [cytosol]. L-alanylglycine transport via ABC system, periplasmatic, no gene assigned.
- L-alanyl-L-histidine [extracellular space] <=> L-alanyl-L-histidine [periplasm]. L-alanyl-L-histidine diffusion extracellular to periplasm, no gene assigned.
- L-alanyl-L-histidine [periplasm] + ATP [cytosol] + Water [cytosol] => ADP [cytosol] + L-alanyl-L-histidine [cytosol] + proton [cytosol] + hydrogenphosphate [cytosol]. L-alanyl-L-histidine transport via ABC system, periplasmatic, no gene assigned.
- L-alanyl-L-leucine [extracellular space] <=> L-alanyl-L-leucine [periplasm]. L-alanyl-L-leucine diffusion extracellular to periplasm, no gene assigned.
- L-alanyl-L-leucine [periplasm] + ATP [cytosol] + Water [cytosol] => ADP [cytosol] + L-alanyl-L-leucine [cytosol] + proton [cytosol] + hydrogenphosphate [cytosol]. L-alanyl-L-leucine transport via ABC system, periplasmatic, no gene assigned.
- L-alanyl-L-threonine [extracellular space] <=> L-alanyl-L-threonine [periplasm]. L-alanyl-L-threonine diffusion extracellular to periplasm, no gene assigned.
- L-alanyl-L-threonine [periplasm] + ATP [cytosol] + Water [cytosol] => ADP [cytosol] + L-alanyl-L-threonine [cytosol] + proton [cytosol] + hydrogenphosphate [cytosol]. L-alanyl-L-threonine transport via ABC system, periplasmatic, no gene assigned.
- D-alanine [extracellular space] <=> D-alanine [periplasm]. D-alanine diffusion extracellular to periplasm, no gene assigned.
- D-alanine [periplasm] + proton [periplasm] <=> D-alanine [cytosol] + proton [cytosol]. D-Alanine Transport via Proton Symport, periplasmatic, no gene assigned.
- L-alanine [extracellular space] <=> L-alanine [periplasm]. L-alanine diffusion extracellular to periplasm, no gene assigned.
- L-alanine [periplasm] + proton [periplasm] <=> L-alanine [cytosol] + proton [cytosol]. L-Alanine Reversible Transport via Proton Symport, periplasmatic, no gene assigned.
- D-Arabinose [extracellular space] <=> D-Arabinose [periplasm]. D-Arabinose diffusion extracellular to periplasm, no gene assigned.
- D-Arabinose [periplasm] + ATP [cytosol] + Water [cytosol] => ADP [cytosol] + D-Arabinose [cytosol] + proton [cytosol] + hydrogenphosphate [cytosol]. L-arabinose transport via ABC system, periplasmatic, no gene assigned.
- L-arabinose [extracellular space] <=> L-arabinose [periplasm]. L-arabinose diffusion extracellular to periplasm, no gene assigned.
- L-arabinose [periplasm] + ATP [cytosol] + Water [cytosol] => ADP [cytosol] + L-arabinose [cytosol] + proton [cytosol] + hydrogenphosphate [cytosol]. L-arabinose transport via ABC system, periplasmatic (EC 3.6.3.17), no gene assigned.
- L-arginine [extracellular space] <=> L-arginine [periplasm]. L-arginine diffusion extracellular to periplasm, no gene assigned.
- L-arginine [periplasm] + proton [periplasm] <=> L-arginine [cytosol] + proton [cytosol]. L-arganine reversible transport via proton symport, periplasmatic, no gene assigned.
- L-aspartate [extracellular space] <=> L-aspartate [periplasm]. L-aspartate diffusion extracellular to periplasm, no gene assigned.
- L-aspartate [periplasm] + ATP [cytosol] + Water [cytosol] => ADP [cytosol] + L-aspartate [cytosol] + proton [cytosol] + hydrogenphosphate [cytosol]. L-aspartate transport via ABC system, periplasmatic (EC 3.6.3.21), no gene assigned.
- (R)-3-hydroxybutyrate [extracellular space] <=> (R)-3-hydroxybutyrate [periplasm]. (R)-3-hydroxybutyrate diffusion extracellular to periplasm, no gene assigned.
- (R)-3-hydroxybutyrate [periplasm] <=> (R)-3-hydroxybutyrate [cytosol]. Transport of (R)-3-hydroxybutanoate [extraorganism-cytosol](passive), periplasmatic, no gene assigned.
- Biotin [extracellular space] <=> Biotin [periplasm]. Biotin diffusion extracellular to periplasm, no gene assigned.
- ATP [cytosol] + Biotin [periplasm] + Water [cytosol] => ADP [cytosol] + Biotin [cytosol] + proton [cytosol] + hydrogenphosphate [cytosol]. Biotin transport via ABC system, periplasmatic, no gene assigned.
- butanesulfonate [extracellular space] <=> butanesulfonate [periplasm]. butanesulfonate diffusion extracellular to periplasm, no gene assigned.
- ATP [cytosol] + butanesulfonate [periplasm] + Water [cytosol] => ADP [cytosol] + butanesulfonate [cytosol] + proton [cytosol] + hydrogenphosphate [cytosol]. butanesulfonate transport via ABC system, periplasmatic, no gene assigned.
- Benzamide [periplasm] + proton [periplasm] <=> Benzamide [cytosol] + proton [cytosol]. Benzamide transport via proton symport, periplasm, no gene assigned.
- benzoate [cytosol] => benzoate [periplasm]. beta-glucuronidase reaction product export Benzoate, periplasmatic, no gene assigned.
- benzoate [extracellular space] <=> benzoate [periplasm]. benzoate diffusion extracellular to periplasm, no gene assigned.
- calcium(2+) [extracellular space] <=> calcium(2+) [periplasm]. calcium(2+) diffusion extracellular to periplasm (EC 3.6.3.8), no gene assigned.
- calcium(2+) [periplasm] + proton [cytosol] => calcium(2+) [cytosol] + proton [periplasm]. Calcium transport via proton antiport, irreversible, periplasmatic, no gene assigned.
- ATP [cytosol] + Cadmium [cytosol] + Water [cytosol] => ADP [cytosol] + Cadmium [periplasm] + proton [cytosol] + hydrogenphosphate [cytosol]. cadmium transport out via ABC system, periplasmatic, no gene assigned.
- Cadmium [cytosol] + proton [periplasm] + potassium [periplasm] <=> Cadmium [periplasm] + proton [cytosol] + potassium [cytosol]. cadmium transport out via antiport, reversible, periplasmatic, no gene assigned.
- Cadmium [extracellular space] <=> Cadmium [periplasm]. Cadmium diffusion extracellular to periplasm, no gene assigned.
- potassium [periplasm] <=> potassium [cytosol]. potassium transport via uniport reversible (facilitated diffusion), periplasmatic, no gene assigned.
- proton [periplasm] + potassium [cytosol] => proton [cytosol] + potassium [periplasm]. potassium proton antiporter irreversible, periplasmatic, no gene assigned.
- potassium [extracellular space] <=> potassium [periplasm]. potassium diffusion extracellular to periplasm, no gene assigned.
- proton [periplasm] + potassium [periplasm] + Zinc [cytosol] <=> proton [cytosol] + potassium [cytosol] + Zinc [periplasm]. ZN2t4, periplasmatic, no gene assigned.
- Zinc [extracellular space] <=> Zinc [periplasm]. Zinc diffusion extracellular to periplasm, no gene assigned.
- ATP [cytosol] + Water [cytosol] + Zinc [periplasm] => ADP [cytosol] + proton [cytosol] + hydrogenphosphate [cytosol] + Zinc [cytosol]. zinc transport via ABC system, periplasmatic (EC 3.6.3.5), no gene assigned.
- L-cysteinylglycine [extracellular space] <=> L-cysteinylglycine [periplasm]. L-cysteinylglycine diffusion extracellular to periplasm, no gene assigned.
- ATP [cytosol] + L-cysteinylglycine [periplasm] + Water [cytosol] => ADP [cytosol] + L-cysteinylglycine [cytosol] + proton [cytosol] + hydrogenphosphate [cytosol]. L-cysteinylglycine transport via ABC system, periplasmatic, no gene assigned.
- Choline [extracellular space] <=> Choline [periplasm]. Choline diffusion extracellular to periplasm, no gene assigned.
- Choline [periplasm] + proton [periplasm] <=> Choline [cytosol] + proton [cytosol]. choline transport via proton symport, reversible, periplasmatic, no gene assigned.
- Citrate [extracellular space] <=> Citrate [periplasm]. Citrate diffusion extracellular to periplasm, no gene assigned.
- ATP [cytosol] + 2 Citrate [periplasm] + Fe3+ [periplasm] + Water [cytosol] => ADP [cytosol] + 2 Citrate [cytosol] + Fe3+ [cytosol] + proton [cytosol] + hydrogenphosphate [cytosol]. iron (III) dicitrate transport via ABC system, periplasmatic, no gene assigned.
- Chloride [extracellular space] <=> Chloride [periplasm]. Chloride diffusion extracellular to periplasm, no gene assigned.
- Chloride [periplasm] <=> Chloride [cytosol]. Major Facilitator(MFS) TCDB:2.A.1.14.6, periplasmatic, no gene assigned.
- Carbon dioxide [extracellular space] <=> Carbon dioxide [periplasm]. carbon dioxide diffusion extracellular to periplasm, no gene assigned.
- Carbon dioxide [periplasm] <=> Carbon dioxide [cytosol]. CO2 Transporter via Diffusion, periplasmatic, no gene assigned.
- Co2+ [extracellular space] <=> Co2+ [periplasm]. Co2+ diffusion extracellular to periplasm, no gene assigned.
- Co2+ [cytosol] <=> Co2+ [periplasm]. cobalt transport in/out via permease (no H+), periplasmatic, no gene assigned.
- Cu2+ [extracellular space] <=> Cu2+ [periplasm]. Cu2+ diffusion extracellular to periplasm, no gene assigned.
- ATP [cytosol] + Cu2+ [periplasm] + Water [cytosol] => ADP [cytosol] + Cu2+ [cytosol] + proton [cytosol] + hydrogenphosphate [cytosol]. Copper transport via ABC system, periplasmatic, no gene assigned.
- ATP [cytosol] + Cu2+ [cytosol] + Water [cytosol] => ADP [cytosol] + Cu2+ [periplasm] + proton [cytosol] + hydrogenphosphate [cytosol]. Copper export via ATPase, periplasmatic, no gene assigned.
- 2-deoxy-D-ribose [extracellular space] <=> 2-deoxy-D-ribose [periplasm]. 2-deoxy-D-ribose diffusion extracellular to periplasm, no gene assigned.
- ATP [cytosol] + 2-deoxy-D-ribose [periplasm] + Water [cytosol] => ADP [cytosol] + 2-deoxy-D-ribose [cytosol] + proton [cytosol] + hydrogenphosphate [cytosol]. Deoxyribose transport via ABC system, periplasmatic, no gene assigned.
- Ethanolamine [extracellular space] <=> Ethanolamine [periplasm]. etha[c] diffusion extracellular to periplasm, no gene assigned.
- Ethanolamine [periplasm] + proton [periplasm] => Ethanolamine [cytosol] + proton [cytosol]. Ethanolamine transport in via proton symport, periplasmatic, no gene assigned.
- ethanesulfonate [extracellular space] <=> ethanesulfonate [periplasm]. ethanesulfonate diffusion extracellular to periplasm, no gene assigned.
- ATP [cytosol] + ethanesulfonate [periplasm] + Water [cytosol] => ADP [cytosol] + ethanesulfonate [cytosol] + proton [cytosol] + hydrogenphosphate [cytosol]. ethanesulfonate transport via ABC system, periplasmatic, no gene assigned.
- Ethanol [extracellular space] <=> Ethanol [periplasm]. ethanol diffusion extracellular to periplasm, no gene assigned.
- Ethanol [periplasm] + proton [periplasm] <=> Ethanol [cytosol] + proton [cytosol]. ethanol reversible transport via proton symport, periplasmatic, no gene assigned.
- Fe2+ [extracellular space] <=> Fe2+ [periplasm]. Fe2+ diffusion extracellular to periplasm, no gene assigned.
- ATP [cytosol] + Fe2+ [periplasm] + Water [cytosol] => ADP [cytosol] + Fe2+ [cytosol] + proton [cytosol] + hydrogenphosphate [cytosol]. iron (II) transport via ABC system, periplasmatic, no gene assigned.
- Fe3+ [extracellular space] <=> Fe3+ [periplasm]. Fe3+ diffusion extracellular to periplasm, no gene assigned.
- ATP [cytosol] + Fe3+ [periplasm] + Water [cytosol] => ADP [cytosol] + Fe3+ [cytosol] + proton [cytosol] + hydrogenphosphate [cytosol]. iron (III) transport via ABC system, periplasmatic (EC 3.6.3.30), no gene assigned.
- Folate [extracellular space] <=> Folate [periplasm]. Folate diffusion extracellular to periplasm, no gene assigned.
- Folate [periplasm] + proton [periplasm] <=> Folate [cytosol] + proton [cytosol]. FOLt, periplasmatic, no gene assigned.
- D-Fructose [extracellular space] <=> D-Fructose [periplasm]. D-Fructose diffusion extracellular to periplasm, no gene assigned.
- D-Fructose [periplasm] + proton [periplasm] <=> D-Fructose [cytosol] + proton [cytosol]. D-fructose transport in via proton symport reversible, periplasmatic, no gene assigned.
- Fumarate [extracellular space] <=> Fumarate [periplasm]. Fumarate diffusion extracellular to periplasm, no gene assigned.
- Fumarate [periplasm] + proton [periplasm] <=> Fumarate [cytosol] + proton [cytosol]. fumarate reversible transport via symport, periplasmatic, no gene assigned.
- D-Galactose [extracellular space] <=> D-Galactose [periplasm]. D-Galactose diffusion extracellular to periplasm, no gene assigned.
- ATP [cytosol] + D-Galactose [periplasm] + Water [cytosol] => ADP [cytosol] + D-Galactose [cytosol] + proton [cytosol] + hydrogenphosphate [cytosol]. D-galactose transport via ABC system, periplasmatic (EC 3.6.3.17), no gene assigned.
- glycolaldehyde [extracellular space] <=> glycolaldehyde [periplasm]. glycolaldehyde diffusion extracellular to periplasm, no gene assigned.
- glycolaldehyde [periplasm] <=> glycolaldehyde [cytosol]. Glycoaldehydye reversible transport, periplasmatic, no gene assigned.
- D-glucose [extracellular space] <=> D-glucose [periplasm]. D-glucose diffusion extracellular to periplasm, no gene assigned.
- ATP [cytosol] + D-glucose [periplasm] + Water [cytosol] => ADP [cytosol] + D-glucose [cytosol] + proton [cytosol] + hydrogenphosphate [cytosol]. D-glucose transport via ABC system, periplasmatic (EC 3.6.3.17), no gene assigned.
- L-glutamate [extracellular space] <=> L-glutamate [periplasm]. L-glutamate diffusion extracellular to periplasm, no gene assigned.
- ATP [cytosol] + L-glutamate [periplasm] + Water [cytosol] => ADP [cytosol] + L-glutamate [cytosol] + proton [cytosol] + hydrogenphosphate [cytosol]. L-glutamate transport via ABC system, periplasmatic (EC 3.6.3.21), no gene assigned.
- L-glutamate [periplasm] + proton [periplasm] <=> L-glutamate [cytosol] + proton [cytosol]. L-glutamate transport via proton symport, reversible, periplasmatic, no gene assigned.
- L-glutamate [periplasm] + Sodium [periplasm] => L-glutamate [cytosol] + Sodium [cytosol]. Major Facilitator (Mfs) Tcdb:2.A.18.6.3, periplasmatic, no gene assigned.
- Glycyl-L-asparagine [extracellular space] <=> Glycyl-L-asparagine [periplasm]. Glycyl-L-asparagine diffusion extracellular to periplasm, no gene assigned.
- ATP [cytosol] + Glycyl-L-asparagine [periplasm] + Water [cytosol] => ADP [cytosol] + Glycyl-L-asparagine [cytosol] + proton [cytosol] + hydrogenphosphate [cytosol]. Glycyl-L-asparagine transport via ABC system, periplasmatic, no gene assigned.
- Glycyl-L-aspartate [extracellular space] <=> Glycyl-L-aspartate [periplasm]. Glycyl-L-aspartate diffusion extracellular to periplasm, no gene assigned.
- ATP [cytosol] + Glycyl-L-aspartate [periplasm] + Water [cytosol] => ADP [cytosol] + Glycyl-L-aspartate [cytosol] + proton [cytosol] + hydrogenphosphate [cytosol]. Glycyl-L-aspartate transport via ABC system, periplasmatic, no gene assigned.
- glycine betaine [extracellular space] <=> glycine betaine [periplasm]. glycine betaine diffusion extracellular to periplasm, no gene assigned.
- ATP [cytosol] + glycine betaine [periplasm] + Water [cytosol] => ADP [cytosol] + glycine betaine [cytosol] + proton [cytosol] + hydrogenphosphate [cytosol]. Glycine betaine transport via ABC system, periplasmatic, no gene assigned.
- Glycerol 3-phosphate [extracellular space] <=> Glycerol 3-phosphate [periplasm]. Glycerol 3-phosphate diffusion extracellular to periplasm, no gene assigned.
- ATP [cytosol] + Glycerol 3-phosphate [periplasm] + Water [cytosol] => ADP [cytosol] + Glycerol 3-phosphate [cytosol] + proton [cytosol] + hydrogenphosphate [cytosol]. sn-Glycerol 3-phosphate transport via ABC system, periplasmatic (EC 3.6.3.20), no gene assigned.
- Gly-Cys [extracellular space] <=> Gly-Cys [periplasm]. Gly-Cys diffusion extracellular to periplasm, no gene assigned.
- ATP [cytosol] + Gly-Cys [periplasm] + Water [cytosol] => ADP [cytosol] + Gly-Cys [cytosol] + proton [cytosol] + hydrogenphosphate [cytosol]. Gly-Cys ABC transporter, periplasmatic, no gene assigned.
- Glycerol [extracellular space] <=> Glycerol [periplasm]. Glycerol diffusion extracellular to periplasm, no gene assigned.
- Glycerol [cytosol] <=> Glycerol [periplasm]. Glycerol Transport via Channel, periplasmatic, no gene assigned.
- Glycyl-L-glutamine [extracellular space] <=> Glycyl-L-glutamine [periplasm]. Glycyl-L-glutamine diffusion extracellular to periplasm, no gene assigned.
- ATP [cytosol] + Glycyl-L-glutamine [periplasm] + Water [cytosol] => ADP [cytosol] + Glycyl-L-glutamine [cytosol] + proton [cytosol] + hydrogenphosphate [cytosol]. Glycyl-L-glutamine transport via ABC system, periplasmatic, no gene assigned.
- Glycyl-L-glutamate [extracellular space] <=> Glycyl-L-glutamate [periplasm]. Glycyl-L-glutamate diffusion extracellular to periplasm, no gene assigned.
- ATP [cytosol] + Glycyl-L-glutamate [periplasm] + Water [cytosol] => ADP [cytosol] + Glycyl-L-glutamate [cytosol] + proton [cytosol] + hydrogenphosphate [cytosol]. Glycyl-L-glutamate transport via ABC system, periplasmatic, no gene assigned.
- Glycylleucine [extracellular space] <=> Glycylleucine [periplasm]. Glycylleucine diffusion extracellular to periplasm, no gene assigned.
- Glycylleucine [periplasm] + proton [periplasm] => Glycylleucine [cytosol] + proton [cytosol]. Transport of Glycylleucine by the Apical Pept1 Amino Acid Transporters, periplasmatic, no gene assigned.
- Glycyl-L-methionine [extracellular space] <=> Glycyl-L-methionine [periplasm]. Glycyl-L-methionine diffusion extracellular to periplasm, no gene assigned.
- ATP [cytosol] + Glycyl-L-methionine [periplasm] + Water [cytosol] => ADP [cytosol] + Glycyl-L-methionine [cytosol] + proton [cytosol] + hydrogenphosphate [cytosol]. Glycyl-L-methionine transport via ABC system, periplasmatic, no gene assigned.
- Glycylphenylalanine [extracellular space] <=> Glycylphenylalanine [periplasm]. Glycylphenylalanine diffusion extracellular to periplasm, no gene assigned.
- ATP [cytosol] + Glycylphenylalanine [periplasm] + Water [cytosol] => ADP [cytosol] + Glycylphenylalanine [cytosol] + proton [cytosol] + hydrogenphosphate [cytosol]. Glycyl-L-phenylalanine transport via ABC system, periplasmatic, no gene assigned.
- Glycylproline [extracellular space] <=> Glycylproline [periplasm]. Glycylproline diffusion extracellular to periplasm, no gene assigned.
- ATP [cytosol] + Glycylproline [periplasm] + Water [cytosol] => ADP [cytosol] + Glycylproline [cytosol] + proton [cytosol] + hydrogenphosphate [cytosol]. Glycyl-L-proline transport via ABC system, periplasmatic, no gene assigned.
- Glycyl-L-tyrosine [extracellular space] <=> Glycyl-L-tyrosine [periplasm]. Glycyl-L-tyrosine diffusion extracellular to periplasm, no gene assigned.
- ATP [cytosol] + Glycyl-L-tyrosine [periplasm] + Water [cytosol] => ADP [cytosol] + Glycyl-L-tyrosine [cytosol] + proton [cytosol] + hydrogenphosphate [cytosol]. Glycyl-L-tyrosine transport via ABC system, periplasmatic, no gene assigned.
- Water [extracellular space] <=> Water [periplasm]. Water diffusion extracellular to periplasm, no gene assigned.
- Water [periplasm] <=> Water [cytosol]. H2O Transport via Diffusion, periplasmatic, no gene assigned.
- hexanesulfonate [extracellular space] <=> hexanesulfonate [periplasm]. hexanesulfonate diffusion extracellular to periplasm, no gene assigned.
- ATP [cytosol] + Water [cytosol] + hexanesulfonate [periplasm] => ADP [cytosol] + proton [cytosol] + hexanesulfonate [cytosol] + hydrogenphosphate [cytosol]. hexanesulfonate transport via ABC system, periplasmatic, no gene assigned.
- ATP [cytosol] + Water [cytosol] + Hg2+ [cytosol] => ADP [cytosol] + proton [cytosol] + Hg2+ [periplasm] + hydrogenphosphate [cytosol]. Mercury (Hg+2) ABC transporter, periplasmatic, no gene assigned.
- Hg2+ [extracellular space] <=> Hg2+ [periplasm]. Hg2+ diffusion extracellular to periplasm, no gene assigned.
- proton [extracellular space] <=> proton [periplasm]. proton diffusion extracellular to periplasm, no gene assigned.
- L-isoleucine [extracellular space] <=> L-isoleucine [periplasm]. L-isoleucine diffusion extracellular to periplasm, no gene assigned.
- ATP [cytosol] + Water [cytosol] + L-isoleucine [periplasm] => ADP [cytosol] + proton [cytosol] + L-isoleucine [cytosol] + hydrogenphosphate [cytosol]. L-isoleucine transport via ABC system, periplasmatic, no gene assigned.
- proton [periplasm] + L-isoleucine [periplasm] <=> proton [cytosol] + L-isoleucine [cytosol]. L-isoleucine reversible transport via proton symport, periplasmatic, no gene assigned.
- Isethionic acid [extracellular space] <=> Isethionic acid [periplasm]. Isethionic acid diffusion extracellular to periplasm, no gene assigned.
- ATP [cytosol] + Water [cytosol] + Isethionic acid [periplasm] => ADP [cytosol] + proton [cytosol] + Isethionic acid [cytosol] + hydrogenphosphate [cytosol]. isethionate transport via ABC system, periplasmatic, no gene assigned.
- L-cysteate(1-) [extracellular space] <=> L-cysteate(1-) [periplasm]. L-cysteate(1-) diffusion extracellular to periplasm, no gene assigned.
- L-cysteate(1-) [periplasm] + ATP [cytosol] + Water [cytosol] => L-cysteate(1-) [cytosol] + ADP [cytosol] + proton [cytosol] + hydrogenphosphate [cytosol]. L-cysteate transport via ABC system, periplasmatic, no gene assigned.
- L-leucine [extracellular space] <=> L-leucine [periplasm]. L-leucine diffusion extracellular to periplasm, no gene assigned.
- ATP [cytosol] + Water [cytosol] + L-leucine [periplasm] => ADP [cytosol] + proton [cytosol] + L-leucine [cytosol] + hydrogenphosphate [cytosol]. L-leucine transport via ABC system, periplasmatic, no gene assigned.
- L-lysine [extracellular space] <=> L-lysine [periplasm]. L-lysine diffusion extracellular to periplasm, no gene assigned.
- proton [periplasm] + L-lysine [periplasm] <=> proton [cytosol] + L-lysine [cytosol]. L-lysine reversible transport via proton symport, periplasmatic, no gene assigned.
- proton [periplasm] + L-lysine [cytosol] => proton [cytosol] + L-lysine [periplasm]. L-lysine transport out via proton antiport (cytoplasm to extracellular), periplasmatic, no gene assigned.
- Maltohexaose [extracellular space] <=> Maltohexaose [periplasm]. Maltohexaose diffusion extracellular to periplasm, no gene assigned.
- ATP [cytosol] + Water [cytosol] + Maltohexaose [periplasm] => ADP [cytosol] + proton [cytosol] + Maltohexaose [cytosol] + hydrogenphosphate [cytosol]. maltohexaose transport via ABC system, periplasmatic, no gene assigned.
- maltotriose [extracellular space] <=> maltotriose [periplasm]. maltotriose diffusion extracellular to periplasm, no gene assigned.
- ATP [cytosol] + Water [cytosol] + maltotriose [periplasm] => ADP [cytosol] + proton [cytosol] + maltotriose [cytosol] + hydrogenphosphate [cytosol]. Maltotriose transport via ABC system, periplasmatic (EC 3.6.3), no gene assigned.
- Maltose [extracellular space] <=> Maltose [periplasm]. Maltose diffusion extracellular to periplasm, no gene assigned.
- ATP [cytosol] + Water [cytosol] + Maltose [periplasm] => ADP [cytosol] + proton [cytosol] + Maltose [cytosol] + hydrogenphosphate [cytosol]. maltose transport via ABC system, periplasmatic (EC 3.6.3.19), no gene assigned.
- D-Mannose [extracellular space] <=> D-Mannose [periplasm]. D-Mannose diffusion extracellular to periplasm, no gene assigned.
- ATP [cytosol] + Water [cytosol] + D-Mannose [periplasm] => ADP [cytosol] + proton [cytosol] + D-Mannose [cytosol] + hydrogenphosphate [cytosol]. mannose transport via ABC transporter, periplasmatic, no gene assigned.
- Melibiose [extracellular space] <=> Melibiose [periplasm]. Melibiose diffusion extracellular to periplasm, no gene assigned.
- ATP [cytosol] + Water [cytosol] + Melibiose [periplasm] => ADP [cytosol] + proton [cytosol] + Melibiose [cytosol] + hydrogenphosphate [cytosol]. melibiose transport via ABC system (import), periplasmatic, no gene assigned.
- L-methionyl-L-alanine [extracellular space] <=> L-methionyl-L-alanine [periplasm]. L-methionyl-L-alanine diffusion extracellular to periplasm, no gene assigned.
- ATP [cytosol] + Water [cytosol] + L-methionyl-L-alanine [periplasm] => ADP [cytosol] + proton [cytosol] + L-methionyl-L-alanine [cytosol] + hydrogenphosphate [cytosol]. L-methionyl-L-alanine transport via ABC system, periplasmatic, no gene assigned.
- magnesium [extracellular space] <=> magnesium [periplasm]. magnesium diffusion extracellular to periplasm, no gene assigned.
- ATP [cytosol] + Water [cytosol] + magnesium [periplasm] => ADP [cytosol] + proton [cytosol] + magnesium [cytosol] + hydrogenphosphate [cytosol]. magnesium transport via ABC system, periplasmatic, no gene assigned.
- magnesium [cytosol] <=> magnesium [periplasm]. magnesium transport in/out via permease (no H+), periplasmatic, no gene assigned.
- Mn2+ [extracellular space] <=> Mn2+ [periplasm]. Mn2+ diffusion extracellular to periplasm, no gene assigned.
- ATP [cytosol] + Water [cytosol] + Mn2+ [periplasm] => ADP [cytosol] + proton [cytosol] + Mn2+ [cytosol] + hydrogenphosphate [cytosol]. manganese transport via ABC system, periplasmatic, no gene assigned.
- D-Mannitol [extracellular space] <=> D-Mannitol [periplasm]. D-Mannitol diffusion extracellular to periplasm, no gene assigned.
- proton [periplasm] + D-Mannitol [periplasm] <=> proton [cytosol] + D-Mannitol [cytosol]. mannitol transport in via proton symport, periplasmatic, no gene assigned.
- 3-(n-Morpholino)Propanesulfonic Acid [extracellular space] <=> 3-(n-Morpholino)Propanesulfonic Acid [periplasm]. 3-(n-Morpholino)Propanesulfonic Acid diffusion extracellular to periplasm, no gene assigned.
- ATP [cytosol] + Water [cytosol] + 3-(n-Morpholino)Propanesulfonic Acid [periplasm] => ADP [cytosol] + proton [cytosol] + 3-(n-Morpholino)Propanesulfonic Acid [cytosol] + hydrogenphosphate [cytosol]. MOPS transport via ABC system, periplasmatic, no gene assigned.
- Menaquinone 7 [extracellular space] <=> Menaquinone 7 [periplasm]. Menaquinone 7 diffusion extracellular to periplasm, no gene assigned.
- Menaquinone 7 [periplasm] => Menaquinone 7 [cytosol]. Menaquinone secretion (menaquinone 7), periplasmatic, no gene assigned.
- methanesulfonate [extracellular space] <=> methanesulfonate [periplasm]. methanesulfonate diffusion extracellular to periplasm, no gene assigned.
- ATP [cytosol] + Water [cytosol] + methanesulfonate [periplasm] => ADP [cytosol] + proton [cytosol] + methanesulfonate [cytosol] + hydrogenphosphate [cytosol]. methanesulfonate transport via ABC system (periplasm), periplasmatic, no gene assigned.
- Sodium [extracellular space] <=> Sodium [periplasm]. Sodium diffusion extracellular to periplasm, no gene assigned.
- proton [periplasm] + Sodium [cytosol] <=> proton [cytosol] + Sodium [periplasm]. Sodium Proton Antiporter (H:Na Is 1:1), periplasmatic, no gene assigned.
- Ammonium [periplasm] <=> Ammonium [cytosol]. Transport of Ammonium ion, periplasmatic, no gene assigned.
- Ammonium [extracellular space] <=> Ammonium [periplasm]. Ammonium diffusion extracellular to periplasm, no gene assigned.
- O2 [periplasm] => O2 [cytosol]. O2 transport in via diffusion, periplasmatic, no gene assigned.
- O2 [extracellular space] <=> O2 [periplasm]. O2 diffusion extracellular to periplasm, no gene assigned.
- Lead [extracellular space] <=> Lead [periplasm]. Lead diffusion extracellular to periplasm, no gene assigned.
- ATP [cytosol] + Water [cytosol] + Lead [cytosol] => ADP [cytosol] + proton [cytosol] + Lead [periplasm] + hydrogenphosphate [cytosol]. Lead (Pb+2) ABC transporter, periplasmatic, no gene assigned.
- Protoheme [extracellular space] <=> Protoheme [periplasm]. Protoheme diffusion extracellular to periplasm, no gene assigned.
- ATP [cytosol] + Water [cytosol] + Protoheme [periplasm] => ADP [cytosol] + proton [cytosol] + Protoheme [cytosol] + hydrogenphosphate [cytosol]. Heme transport via ABC system, periplasmatic, no gene assigned.
- L-phenylalanine [extracellular space] <=> L-phenylalanine [periplasm]. L-phenylalanine diffusion extracellular to periplasm, no gene assigned.
- proton [periplasm] + L-phenylalanine [periplasm] <=> proton [cytosol] + L-phenylalanine [cytosol]. L-phenylalanine reversible transport via proton symport, periplasmatic, no gene assigned.
- ATP [cytosol] + Water [cytosol] + hydrogenphosphate [periplasm] => ADP [cytosol] + proton [cytosol] + 2 hydrogenphosphate [cytosol]. phosphate transport via ABC system, periplasmatic, no gene assigned.
- hydrogenphosphate [extracellular space] <=> hydrogenphosphate [periplasm]. hydrogenphosphate diffusion extracellular to periplasm, no gene assigned.
- L-proline [extracellular space] <=> L-proline [periplasm]. L-proline diffusion extracellular to periplasm, no gene assigned.
- ATP [cytosol] + Water [cytosol] + L-proline [periplasm] => ADP [cytosol] + proton [cytosol] + hydrogenphosphate [cytosol] + L-proline [cytosol]. L-proline transport via ABC system, periplasmatic, no gene assigned.
- proton [periplasm] + L-proline [periplasm] <=> proton [cytosol] + L-proline [cytosol]. L-Proline Reversible Transport via Proton Symport, periplasmatic, no gene assigned.
- Sodium [periplasm] + L-proline [periplasm] => Sodium [cytosol] + L-proline [cytosol]. Na+/Proline-L Symporter, periplasmatic, no gene assigned.
- Putrescine [extracellular space] <=> Putrescine [periplasm]. Putrescine diffusion extracellular to periplasm, no gene assigned.
- ATP [cytosol] + Water [cytosol] + Putrescine [periplasm] => ADP [cytosol] + proton [cytosol] + hydrogenphosphate [cytosol] + Putrescine [cytosol]. Putrescine-ABC transport, periplasmatic (EC 3.6.3.31), no gene assigned.
- Pyruvate [extracellular space] <=> Pyruvate [periplasm]. pyruvate diffusion extracellular to periplasm, no gene assigned.
- proton [periplasm] + Pyruvate [periplasm] <=> proton [cytosol] + Pyruvate [cytosol]. Transport of Pyruvate Reversible via Proton Symport, periplasmatic, no gene assigned.
- D-ribose [extracellular space] <=> D-ribose [periplasm]. D-ribose diffusion extracellular to periplasm, no gene assigned.
- ATP [cytosol] + Water [cytosol] + D-ribose [periplasm] => ADP [cytosol] + proton [cytosol] + hydrogenphosphate [cytosol] + D-ribose [cytosol]. D-ribose transport via ABC system, periplasmatic (EC 3.6.3.17), no gene assigned.
- ATP [cytosol] + Water [cytosol] + D-ribose [cytosol] => ADP [cytosol] + proton [cytosol] + hydrogenphosphate [cytosol] + D-ribose [periplasm]. D-ribose transport out via ABC system, periplasmatic, no gene assigned.
- L-serine [extracellular space] <=> L-serine [periplasm]. L-serine diffusion extracellular to periplasm, no gene assigned.
- proton [periplasm] + L-serine [periplasm] <=> proton [cytosol] + L-serine [cytosol]. L-serine reversible transport via proton symport, periplasmatic, no gene assigned.
- sulfate [extracellular space] <=> sulfate [periplasm]. sulfate diffusion extracellular to periplasm, no gene assigned.
- proton [periplasm] + sulfate [periplasm] <=> proton [cytosol] + sulfate [cytosol]. sulfate transport in via proton symport, periplasmatic, no gene assigned.
- Spermidine [extracellular space] <=> Spermidine [periplasm]. Spermidine diffusion extracellular to periplasm, no gene assigned.
- ATP [cytosol] + Water [cytosol] + Spermidine [periplasm] => ADP [cytosol] + proton [cytosol] + hydrogenphosphate [cytosol] + Spermidine [cytosol]. spermidine transport via ABC system, periplasmatic (EC 3.6.3.31), no gene assigned.
- Succinate [extracellular space] <=> Succinate [periplasm]. Succinate diffusion extracellular to periplasm, no gene assigned.
- proton [periplasm] + Succinate [periplasm] <=> proton [cytosol] + Succinate [cytosol]. succinate transport via proton symport, periplasmatic, no gene assigned.
- sulfoacetate [extracellular space] <=> sulfoacetate [periplasm]. sulfoacetate diffusion extracellular to periplasm, no gene assigned.
- ATP [cytosol] + Water [cytosol] + sulfoacetate [periplasm] => ADP [cytosol] + proton [cytosol] + hydrogenphosphate [cytosol] + sulfoacetate [cytosol]. sulfoacetate transport via ABC system, periplasmatic, no gene assigned.
- Taurine [extracellular space] <=> Taurine [periplasm]. Taurine diffusion extracellular to periplasm, no gene assigned.
- ATP [cytosol] + Water [cytosol] + Taurine [periplasm] => ADP [cytosol] + proton [cytosol] + hydrogenphosphate [cytosol] + Taurine [cytosol]. taurine transport via ABC system, periplasmatic (EC 3.6.3.36), no gene assigned.
- Thiamin [extracellular space] <=> Thiamin [periplasm]. Thiamin diffusion extracellular to periplasm, no gene assigned.
- ATP [cytosol] + Water [cytosol] + Thiamin [periplasm] => ADP [cytosol] + proton [cytosol] + hydrogenphosphate [cytosol] + Thiamin [cytosol]. thiamine transport via ABC system, periplasmatic, no gene assigned.
- Trehalose [extracellular space] <=> Trehalose [periplasm]. Trehalose diffusion extracellular to periplasm, no gene assigned.
- ATP [cytosol] + Water [cytosol] + Trehalose [periplasm] => ADP [cytosol] + proton [cytosol] + hydrogenphosphate [cytosol] + Trehalose [cytosol]. trehalose  transport via ABC system, periplasmatic, no gene assigned.
- L-tyrosine [extracellular space] <=> L-tyrosine [periplasm]. L-tyrosine diffusion extracellular to periplasm, no gene assigned.
- proton [periplasm] + L-tyrosine [periplasm] <=> proton [cytosol] + L-tyrosine [cytosol]. L-tyrosine reversible transport via proton symport, periplasmatic, no gene assigned.
- L-valine [extracellular space] <=> L-valine [periplasm]. L-valine diffusion extracellular to periplasm, no gene assigned.
- ATP [cytosol] + Water [cytosol] + L-valine [periplasm] => ADP [cytosol] + proton [cytosol] + hydrogenphosphate [cytosol] + L-valine [cytosol]. L-valine transport via ABC system, periplasmatic, no gene assigned.
- aldehydo-D-xylose [extracellular space] <=> aldehydo-D-xylose [periplasm]. aldehydo-D-xylose diffusion extracellular to periplasm, no gene assigned.
- ATP [cytosol] + Water [cytosol] + aldehydo-D-xylose [periplasm] => ADP [cytosol] + proton [cytosol] + hydrogenphosphate [cytosol] + aldehydo-D-xylose [cytosol]. D-xylose transport via ABC system, periplasmatic, no gene assigned.